286636.3 (emmamglass/PATHGENN): Glycerophospholipid metabolism
Organism: Streptococcus pyogenes MGAS10394
11 reactions and 9 genes.
The model file names no subsystems; reactions are grouped by the subsystem or pathway that their identifiers have in BiGG, VMH, KEGG or MetaCyc, so a group may be only a fragment of its pathway.
Identifiers like spy:SPy_1964 are KEGG genes, often of other species, which seem to stand in for this genome's matching genes.

1. CTP:phosphatidate cytidyltransferase (rxn06043_c), EC 2.7.7.41
   1,2-diacyl-sn-glycerol 3-phosphate + CTP <=> CDP-diacylglycerol + PPi  (cytosol)
   Genes: spy:SPy_1964

2. CDPdiacylglycerol:sn-glycerol-3-phosphate 3-phosphatidyltransferase (rxn06045_c), EC 2.7.8.5
   Glycerol-3-phosphate + CDP-diacylglycerol <=> CMP + H+ + Phosphatidylglycerophosphate  (cytosol)
   Genes: spi:MGAS10750_Spy1963

3. Phosphatidylglycerophosphate phosphohydrolase (rxn06080_c), EC 3.1.3.27
   Phosphatidylglycerophosphate + H2O <=> Phosphate + Phosphatidylglycerol  (cytosol)
   Genes: bpu:BPUM_2891 or spa:M6_Spy1572

4. cardiolipin synthase (rxn07267_c), EC 2.7.8.-
   2 Phosphatidylglycerol <=> Glycerol + Cardiolipin  (cytosol)
   Genes: spm:spyM18_1164

5. Glycerophosphodiester phosphodiesterase (Glycerophosphoethanolamine) (rxn29959_c), EC 3.1.4.2, 3.1.4.46
   Glycerophosphoethanolamine + H2O => Aminoethanol + H+ + Glycerol-3-phosphate  (cytosol)
   Genes: spa:M6_Spy0666

6. Glycerol-3-Phosphate Oxidase (rxn35164_c), EC 1.1.3.21
   O2 + Glycerol-3-phosphate => H2O2 + Glycerone-phosphate  (cytosol)
   Genes: spa:M6_Spy1428

7. 1.1.1.8-RXN (rxn37873_c), EC 1.1.1.94
   NAD + Glycerol-3-phosphate <=> NADH + H+ + Glycerone-phosphate  (cytosol)
   Genes: spa:M6_Spy0225

8. Glycerol-3-Phosphate Dehydrogenase (Nad(P)+)-(Nadp) (rxn31786_c), EC 1.1.1.94
   NADP + Glycerol-3-phosphate <=> NADPH + H+ + Glycerone-phosphate  (cytosol)
   Genes: spa:M6_Spy0225

9. CTP:sn-glycerol-3-phosphate cytidylyltransferase (rxn00621_c), EC 2.7.7.39
   CTP + Glycerol-3-phosphate <=> PPi + CDPglycerol  (cytosol)

10. Sn-Glycero-3-Phosphocholine Glycerophosphohydrolase (rxn33398_c), EC 3.1.4.2, 3.1.4.46
   Glycerophosphocholine + H2O => Choline + H+ + Glycerol-3-phosphate  (cytosol)
   Genes: spa:M6_Spy0666

11. Phsophatidyl-L-serine carboxy-lyase (rxn06090_c), EC 4.1.1.65
   ps_BS + H+ <=> Phosphatidylethanolamine + CO2  (cytosol)
   Genes: lbj:LBJ_1632

Genes: spm:spyM18_1164, bpu:BPUM_2891, spa:M6_Spy1572, spy:SPy_1964, spa:M6_Spy0666, lbj:LBJ_1632, spa:M6_Spy1428, spi:MGAS10750_Spy1963, spa:M6_Spy0225